One subsystem of blankName (saracardoso/Metabolic_Models), a genome-scale metabolic model of Homo sapiens: 22 reactions and 11 genes.

1. MAR01174, EC 2.3.1.16, 1.1.1.211
   3-oxo-10(R)-hydroxy-octadeca-(6E,8E,12Z)-trienoate + CoA → 8(R)-hydroxy-hexadeca-(4E,6E,10Z)-trienoate + acetyl-CoA  (mitochondria)
   Genes: HADHA and HADHB and ACAA2
   Evidence: PMID 11356170

2. MAR01175, EC 1.3.3.6
   8(R)-hydroxy-hexadeca-(4E,6E,10Z)-trienoate + O2 → 8(R)-hydroxy-hexadeca-(2E,4E,6E,10Z)-tetraenoate + H2O2  (mitochondria)
   Genes: ACOX3 or ACOX1
   Evidence: PMID 11356170

3. MAR01176, EC 1.3.1.34
   8(R)-hydroxy-hexadeca-(2E,4E,6E,10Z)-tetraenoate + H+ + NADPH → 8(R)-hydroxy-hexadeca-(2E,6E,10Z)-trienoate + NADP+  (mitochondria)
   Genes: DECR1 or DECR2
   Evidence: PMID 11356170

4. MAR01177, EC 4.2.1.17
   8(R)-hydroxy-hexadeca-(2E,6E,10Z)-trienoate + H2O → 3(S),8(R)-dihydroxy-(6E,10Z)-hexadecadienoate  (mitochondria)
   Genes: HADHA and EHHADH and ECHS1
   Evidence: PMID 11356170

5. MAR01178, EC 1.1.1.35, 1.1.1.211
   3(S),8(R)-dihydroxy-(6E,10Z)-hexadecadienoate + NAD+ → 3-oxo-8(R)-hydroxy-hexadeca-(6E,10Z)-dienoate + H+ + NADH  (mitochondria)
   Genes: HSD17B10 and HADHA and HADH
   Evidence: PMID 11356170

6. MAR01179, EC 2.3.1.16, 1.1.1.211
   3-oxo-8(R)-hydroxy-hexadeca-(6E,10Z)-dienoate + CoA → 6(R)-hydroxy-tetradeca-(4E,8Z)-dienoate + acetyl-CoA  (mitochondria)
   Genes: HADHA and HADHB and ACAA2
   Evidence: PMID 11356170

7. MAR01180, EC 1.3.3.6
   6(R)-hydroxy-tetradeca-(4E,8Z)-dienoate + O2 → 6(R)-hydroxy-tetradeca-(2E,4E,8Z)-trienoate + H2O2  (mitochondria)
   Genes: ACOX3 or ACOX1
   Evidence: PMID 11356170

8. MAR01181, EC 1.3.1.34
   6(R)-hydroxy-tetradeca-(2E,4E,8Z)-trienoate + H+ + NADPH ⇌ 6(R)-hydroxy-tetradeca-(2E,8Z)-dienoate + NADP+  (mitochondria)
   Genes: DECR1 or DECR2
   Evidence: PMID 11356170

9. MAR01182, EC 4.2.1.17
   6(R)-hydroxy-tetradeca-(2E,8Z)-dienoate + H2O → 3(S),6(R)-dihydroxy-tetradec-(8Z)-enoate  (mitochondria)
   Genes: HADHA and EHHADH and ECHS1
   Evidence: PMID 11356170

10. MAR01183, EC 1.1.1.35, 1.1.1.211
   3(S),6(R)-dihydroxy-tetradec-(8Z)-enoate + NAD+ → 3-oxo-6(R)-hydroxy-tetradec-8-cis-enoate + H+ + NADH  (mitochondria)
   Genes: HSD17B10 and HADHA and HADH
   Evidence: PMID 11356170

11. MAR01184, EC 2.3.1.16, 1.1.1.211
   3-oxo-6(R)-hydroxy-tetradec-8-cis-enoate + CoA → 4(R)-hydroxy-dodec-(6Z)-enoate + acetyl-CoA  (mitochondria)
   Genes: HADHA and HADHB and ACAA2
   Evidence: PMID 11356170

12. MAR01221, EC 2.3.1.16, 1.1.1.211
   3-oxo-8(S)-hydroxy-hexadeca-(6E,10Z)-dienoate + CoA ⇌ 6(S)-hydroxy-tetradeca-(4E,8Z)-dienoate + acetyl-CoA  (mitochondria)
   Genes: HADHA and HADHB and ACAA2
   Evidence: PMID 11356170

13. MAR01223, EC 1.3.3.6
   6(S)-hydroxy-tetradeca-(4E,8Z)-dienoate + O2 → 6(S)-hydroxy-tetradeca-(2E,4E,8Z)-trienoate + H2O2  (mitochondria)
   Genes: ACOX3 or ACOX1
   Evidence: PMID 11356170

14. MAR01222, EC 1.3.1.34
   6(S)-hydroxy-tetradeca-(2E,4E,8Z)-trienoate + H+ + NADPH ⇌ 6(S)-hydroxy-tetradeca-(2E,8Z)-dienoate + NADP+  (mitochondria)
   Genes: DECR1 or DECR2
   Evidence: PMID 11356170

15. MAR01224, EC 4.2.1.17
   6(S)-hydroxy-tetradeca-(2E,8Z)-dienoate + H2O → 3(S),6(S)-dihydroxy-tetradec-(8Z)-enoate  (mitochondria)
   Genes: HADHA and EHHADH and ECHS1
   Evidence: PMID 11356170

16. MAR01225, EC 1.1.1.35, 1.1.1.211
   3(S),6(S)-dihydroxy-tetradec-(8Z)-enoate + NAD+ → 3-oxo-6(S)-hydroxy-tetradec-(8Z)-enoate + H+ + NADH  (mitochondria)
   Genes: HSD17B10 and HADHA and HADH
   Evidence: PMID 11356170

17. MAR01226, EC 2.3.1.16, 1.1.1.211
   3-oxo-6(S)-hydroxy-tetradec-(8Z)-enoate + CoA → 4(S)-hydroxy-dodec-(6Z)-enoate + acetyl-CoA  (mitochondria)
   Genes: HADHA and HADHB and ACAA2
   Evidence: PMID 11356170

18. MAR01216, EC 2.3.1.16, 1.1.1.211
   3-oxo-10(S)-hydroxy-octadeca-(6E,8E,12Z)-trienoate + CoA → 8(S)-hydroxy-hexadeca-(4E,6E,10Z)-trienoate + acetyl-CoA  (mitochondria)
   Genes: HADHA and HADHB and ACAA2
   Evidence: PMID 11356170

19. MAR01217, EC 1.3.3.6
   8(S)-hydroxy-hexadeca-(4E,6E,10Z)-trienoate + O2 → 8(S)-hydroxy-hexadeca-(2E,4E,6E,10Z)-tetraenoate + H2O2  (mitochondria)
   Genes: ACOX3 or ACOX1
   Evidence: PMID 11356170

20. MAR01218, EC 1.3.1.34
   8(S)-hydroxy-hexadeca-(2E,4E,6E,10Z)-tetraenoate + H+ + NADPH → 8(S)-hydroxy-hexadeca-(2E,6E,10Z)-trienoate + NADP+  (mitochondria)
   Genes: DECR1 or DECR2
   Evidence: PMID 11356170

21. MAR01219, EC 4.2.1.17
   3(S),8(S)-dihydroxy-(6E,10Z)-hexadecadienoate ⇌ 8(S)-hydroxy-hexadeca-(2E,6E,10Z)-trienoate + H2O  (mitochondria)
   Genes: HADHA and EHHADH and ECHS1
   Evidence: PMID 11356170

22. MAR01220, EC 1.1.1.35, 1.1.1.211
   3(S),8(S)-dihydroxy-(6E,10Z)-hexadecadienoate + NAD+ ⇌ 3-oxo-8(S)-hydroxy-hexadeca-(6E,10Z)-dienoate + H+ + NADH  (mitochondria)
   Genes: HSD17B10 and HADHA and HADH
   Evidence: PMID 11356170

Genes: HADHA, HADHB, ACAA2, ACOX3, ACOX1, DECR1, DECR2, EHHADH, ECHS1, HSD17B10, HADH

Subsystem: Beta oxidation of poly-unsaturated fatty acids (mitochondrial)